Saccharomyces_cerevisiae_(baker's_yeast)_SEED_model (yw595/SEED): genome-scale metabolic model of Saccharomyces cerevisiae
File iND750_4.xml in the GitHub repository yw595/SEED.

The model has 1247 reactions, 1072 metabolites and 466 genes. Metabolites by compartment: cytosol 644, extracellular 225, mitochondria 106, peroxisome 42, nucleus 24, compartment r 12, compartment v 10, GolgiApparatus 9.
The model file names no subsystems; reactions are grouped by the subsystem or pathway that their identifiers have in BiGG, VMH, KEGG or MetaCyc, so a group may be only a fragment of its pathway.

Subsystems (reactions, genes):
- Transport: 302, 67
- Reactions with no subsystem: 215, 95
- Exchange and demand reactions: 113, 0
- Purine metabolism: 71, 35
- Pyrimidine metabolism: 53, 19
- Aminoacyl-tRNA biosynthesis: 30, 18
- Arginine and proline metabolism: 29, 16
- Alanine, aspartate and glutamate metabolism: 21, 15
- Glycine, serine and threonine metabolism: 21, 16
- Nicotinate and nicotinamide metabolism: 20, 8
- Glycolysis / Gluconeogenesis: 18, 12
- Phenylalanine, tyrosine and tryptophan biosynthesis: 16, 10
- Cysteine and methionine metabolism: 14, 12
- Fatty acid elongation: 14, 2
- One carbon pool by folate: 14, 6
- Pantothenate and CoA biosynthesis: 13, 5
- Galactose metabolism: 12, 7
- Tryptophan metabolism: 12, 8
- Riboflavin metabolism: 12, 6
- Citrate cycle (TCA cycle): 11, 7
- Folate biosynthesis: 11, 5
- Pyruvate metabolism: 10, 8
- Fatty acid biosynthesis: 10, 5
- Pentose phosphate pathway: 10, 9
- Thiamine metabolism: 10, 5
- Porphyrin and chlorophyll metabolism: 9, 8
- Vitamin B6 metabolism: 9, 3
- Valine, leucine and isoleucine biosynthesis: 9, 6
- Fructose and mannose metabolism: 8, 7
- Histidine metabolism: 8, 7
- Glutathione metabolism: 7, 5
- Glycerophospholipid metabolism: 7, 6
- Lysine biosynthesis: 7, 4
- Terpenoid backbone biosynthesis: 7, 6
- Ubiquinone and other terpenoid-quinone biosynthesis: 6, 2
- Sphingolipid metabolism: 6, 6
- Amino sugar and nucleotide sugar metabolism: 5, 3
- Glyoxylate and dicarboxylate metabolism: 5, 4
- Pentose and glucuronate interconversions: 5, 3
- fatty acid beta-oxidation II (peroxisome): 5, 1
- Steroid biosynthesis: 5, 5
- Valine, leucine and isoleucine degradation: 5, 2
- Starch and sucrose metabolism: 4, 3
- Methane metabolism: 4, 4
- Glycerolipid metabolism: 4, 4
- Nitrogen metabolism: 3, 0
- Sulfur metabolism: 3, 3
- long-chain fatty acid activation: 3, 2
- spermine and spermidine degradation I: 3, 0
- Phenylalanine metabolism: 3, 3
- Tyrosine metabolism: 3, 0
- superpathway of fatty acid biosynthesis II (plant): 2, 2
- Fatty Acid Degradation: 2, 1
- Carbon fixation in photosynthetic organisms: 2, 2
- Cyanoamino acid metabolism: 2, 2
- Carbon fixation pathways in prokaryotes: 2, 1
- (aminomethyl)phosphonate degradation: 2, 1
- beta-Alanine metabolism: 2, 1
- Biotin metabolism: 2, 2
- pentose phosphate pathway (oxidative branch) I: 2, 0
- superpathway of ubiquinol-6 biosynthesis (eukaryotic): 2, 1
- Synthesis and degradation of ketone bodies: 2, 1
- mitochondrial L-carnitine shuttle: 2, 1
- L-tryptophan degradation V (side chain pathway): 2, 1
- trehalose biosynthesis I: 1, 1
- Propanoate metabolism: 1, 0
- C5-Branched dibasic acid metabolism: 1, 1
- octane oxidation: 1, 1
- fatty acid salvage: 1, 1
- superpathway of chorismate metabolism: 1, 1
- sedoheptulose bisphosphate bypass: 1, 1
- pyruvate fermentation to acetate and lactate I: 1, 1
- Streptomycin biosynthesis: 1, 1
- N-Glycan biosynthesis: 1, 1
- S-methyl-5-thio-alpha-D-ribose 1-phosphate degradation II: 1, 1
- Inositol phosphate metabolism: 1, 1
- pyruvate fermentation to ethanol II: 1, 1
- superpathway of ergosterol biosynthesis I: 1, 1
- glycerol degradation I: 1, 1
- superpathway of branched chain amino acid biosynthesis: 1, 1